BtaSBML2964 (kaist-sbml/BtaSBML2964): Cysteine and methionine metabolism
Organism: Homo sapiens
45 reactions and 49 genes.

1. S-Adenosyl-L-homocysteine hydrolase, EC 3.3.1.1
   H2O + SAH => adenosine + homocysteine  (cytosol)
   Genes: AHCYL1 and (AHCY or AHCYL2)
   Evidence: PMID 8093102

2. L-serine hydro-lyase (adding homocysteine, EC 4.2.1.22
   homocysteine + serine => H2O + L-cystathionine  (cytosol)
   Genes: CBS
   Evidence: PMID 681363

3. L-cystathionine cysteine-lyase (deaminating, EC 4.4.1.1
   H2O + L-cystathionine => 2-oxobutyrate + cysteine + H+ + NH3  (cytosol)
   Genes: CTH
   Evidence: PMID 10212249, 629532

4. L-Cysteine:2-oxoglutarate aminotransferase, EC 2.6.1.1, 2.6.1.3
   AKG + cysteine <=> glutamate + mercaptopyruvate  (cytosol)
   Genes: GOT1 or GOT2
   Evidence: PMID 7426616, 7719646

5. MAR05391, EC 2.6.1.5
   4-methylthio-2-oxobutanoic acid + glutamate => AKG + methionine  (cytosol)
   Genes: TAT

6. L-cysteate:2-oxoglutarate aminotransferase, EC 2.6.1.1, 2.6.1.3
   3-sulfopyruvate + glutamate <=> AKG + L-cysteate  (cytosol)
   Genes: GOT1 or GOT2

7. ATP:L-methionine S-adenosyltransferase, EC 2.5.1.6
   ATP + H2O + methionine => Pi + PPi + SAM  (cytosol)
   Genes: (MAT2B and MAT2A) or MAT1A
   Evidence: PMID 7213623

8. MAR03919, EC 3.5.1.14
   H2O + N-acetylmethionine <=> acetate + methionine  (cytosol)
   Genes: ACY1
   Evidence: PMID 9518469

9. L-Methionine:oxygen oxidoreductase (deaminating), EC 1.4.3.2
   H2O + methionine + O2 => 4-methylthio-2-oxobutanoic acid + H+ + H2O2 + NH3  (cytosol)
   Genes: IL4I1

10. Methionine Transaminase, EC 3.1.1.3
   methionine + pyruvate <=> alanine + 4-Methyl-Thio-Oxo-Butyrate  (cytosol)
   Evidence: PMID 1770796, 3689352, 7848263, 619045

11. Methionine Decarboxylase, EC 3.1.1.3
   H+ + 4-Methyl-Thio-Oxo-Butyrate => CO2 + 3-Methyl-Thio-Propionate  (cytosol)
   Evidence: PMID 100496, 619045

12. 3-mercaptopyruvate:sulfide sulfurtransferase, EC 2.8.1.2
   H+ + mercaptopyruvate + sulfite => H2S2O3 + pyruvate  (cytosol)
   Genes: MPST or TST
   Evidence: PMID 1953758, 851908

13. L-Cysteine L-Homocysteine-Lyase (Deaminating), EC 4.4.1.1
   cysteine + H2O <=> H+ + H2S + NH4+ + pyruvate  (cytosol)
   Genes: CTH
   Evidence: PMID 10212249, 629532

14. L-serine hydro-lyase (adding hydrogen sulfide, L-cysteine-forming), EC 4.2.1.22
   H+ + H2S + serine => cysteine + H2O  (cytosol)
   Genes: CBS
   Evidence: PMID 681363

15. MAR03995, EC 1.8.1.9
   cystine + H+ + NADPH <=> 2 cysteine + NADP+  (cytosol)
   Genes: TXNRD2 or ATG9B or TXNRD1 or TXNRD3
   Evidence: PMID 18042542

16. L-cysteine:NAD+ oxidoreductase, EC 1.8.1.6
   cystine + H+ + NADH <=> 2 cysteine + NAD+  (cytosol)

17. L-cysteine hydrogen-sulfide-lyase (deaminating, EC 4.4.1.1, 4.4.1.8
   cysteine + H2O => 2 H+ + H2S + NH3 + pyruvate  (cytosol)
   Genes: KYAT1 or CTH
   Evidence: PMID 10212249, 629532

18. MAR08682
   cystine + 2 GSH <=> 2 cysteine + GSSG  (cytosol)

19. MAR08685
   3-mercaptolactate + cysteine + NAD+ => 3-mercaptolactate-cysteine-disulfide + H+ + NADH  (cytosol)

20. Formation of Sulfocysteine
   cysteine + H+ + sulfite <=> S-Sulfo-L-Cysteine  (cytosol)
   Evidence: PMID 2621485

21. Formation of Homocystine
   2 GSH + L-Homocystine <=> GSSG + 2 homocysteine  (cytosol)
   Evidence: PMID 6808450, 24302617

22. 5-methyltetrahydrofolate:L-homocysteine S-methyltransferase, EC 2.1.1.13
   5-methyl-THF + homocysteine => H+ + methionine + THF  (cytosol)
   Genes: MTR
   Evidence: PMID 7961628, 9013615

23. MAR03920, EC 3.1.1.2
   H2O + homocysteine-thiolactone <=> H+ + homocysteine  (cytosol)
   Genes: PON3 or PON1 or PON2
   Evidence: PMID 12234471, 11226414

24. 3-mercaptopyruvate:sulfide sulfurtransferase, EC 2.8.1.2
   mercaptopyruvate + sulfite => pyruvate + thiosulfate  (cytosol)
   Genes: MPST or TST

25. MAR06518, EC 2.8.1.2
   hydrogen-cyanide + mercaptopyruvate => H+ + pyruvate + thiocyanate  (cytosol)
   Genes: MPST or TST

26. MAR06523, EC 1.11.1.7, 1.2.4.4, 1.8.1.4
   H+ + H2O2 + thiocyanate <=> H2O + hypothiocyanite  (cytosol)
   Genes: (DLD and BCKDHB and BCKDHA) or LPO or TMEM91 or PXDN or PRDX6

27. 3-Mercaptolactate:NAD+ oxidoreductase, EC 1.1.1.27
   3-mercaptolactate + NAD+ <=> H+ + mercaptopyruvate + NADH  (cytosol)
   Genes: LDHB or UEVLD or LDHC or LDHAL6B

28. MAR03922, EC 2.3.1.1
   CoA + H+ + N-acetyl-L-cystathionine <=> acetyl-CoA + L-cystathionine  (mitochondria)
   Genes: NAGS
   Evidence: PMID 7126172

29. MAR05418, EC 2.3.1.1
   CoA + H+ + N-acetylmethionine <=> acetyl-CoA + methionine  (mitochondria)
   Genes: NAGS
   Evidence: PMID 12594532, 12459178

30. MAR05419, EC 2.3.1.1
   CoA + H+ + N-acetyl-L-cysteine <=> acetyl-CoA + cysteine  (mitochondria)
   Genes: NAGS
   Evidence: PMID 8898873, 7126172

31. L-Cysteine:2-oxoglutarate aminotransferase, EC 2.6.1.1
   AKG + cysteine <=> glutamate + mercaptopyruvate  (mitochondria)
   Genes: GOT2

32. L-cysteate:2-oxoglutarate aminotransferase, EC 2.6.1.1, 2.6.1.3
   3-sulfopyruvate + glutamate <=> AKG + L-cysteate  (mitochondria)
   Genes: GOT2

33. S-Adenosyl-L-methionine:DNA (cytosine-5-)-methyltransferase, EC 2.1.1.37
   DNA + SAM => DNA-5-methylcytosine + H+ + SAH  (cytosol)
   Genes: (DNMT1 and DNMT3A) or (DNMT3L and DNMT3A) or (DNMT3B and DNMT1) or (DNMT3B and DNMT3L) or TRDMT1

34. 5-methylthio-5-deoxy-D-ribose-1-phosphate ketol-isomerase, EC 5.3.1.23
   methylthioribose-1p => S-methyl-5-thio-D-ribulose-1-phosphate  (cytosol)
   Genes: MRI1

35. S-methyl-5-thio-D-ribulose-1-phosphate hydro-lyase, EC 4.2.1.109
   S-methyl-5-thio-D-ribulose-1-phosphate => 2,3-diketo-5-methylthiopentyl-1-phosphate + H2O  (cytosol)
   Genes: APIP

36. Acireductone Synthase, EC 3.1.3.77
   2,3-diketo-5-methylthiopentyl-1-phosphate + H2O => 1,2-dihydroxy-5-(methylthio)pent-1-en-3-one + Pi  (cytosol)
   Genes: ENOPH1
   Evidence: PMID 21749716

37. 1,2-dihydroxy-5-(methylthio)pent-1-en-3-one:oxygen oxidoreductase (formate- and CO-forming), EC 1.13.11.53
   1,2-dihydroxy-5-(methylthio)pent-1-en-3-one + O2 => 3-(methylthio)propionic acid + CO + formate + 2 H+  (cytosol)
   Genes: ADI1

38. Acireductone Dixoygenase 1, EC 1.13.11.54
   1,2-dihydroxy-5-(methylthio)pent-1-en-3-one + O2 => 4-methylthio-2-oxobutanoic acid + formate + 2 H+  (cytosol)
   Genes: ADI1
   Evidence: PMID 21749716

39. thiosulfate:cyanide sulfurtranserase, EC 2.8.1.1
   hydrogen-cyanide + thiosulfate <=> H+ + sulfite + thiocyanate  (mitochondria)
   Genes: MPST or TST
   Evidence: PMID 1953758, 9070219

40. Sulfite:oxygen oxidoreductase, EC 1.8.3.1
   H2O + O2 + sulfite => H2O2 + sulfate  (mitochondria)
   Genes: SUOX
   Evidence: PMID 12763039, 16475804, 17459792

41. (R)-2-hydroxyacid:NAD+ oxidoreductase, EC 1.1.1.37
   (S)-3-sulfolactate + NAD+ <=> 3-sulfopyruvate + H+ + NADH  (cytosol)
   Genes: MDH1 or MDH1B

42. (R)-2-hydroxyacid:NAD+ oxidoreductase, EC 1.1.1.37
   (S)-3-sulfolactate + NAD+ <=> 3-sulfopyruvate + H+ + NADH  (mitochondria)
   Genes: MDH2

43. S-adenosyl-L-methionine:DNA (cytosine-5-)-methyltransferase, EC 2.1.1.37
   DNA + SAM => DNA-5-methylcytosine + H+ + SAH  (nucleus)
   Genes: (DNMT1 and DNMT3A) or (DNMT3L and DNMT3A) or (DNMT3B and DNMT1) or (DNMT3B and DNMT3L) or TRDMT1

44. L-cystine thiocysteine-lyase (deaminating
   cystine + H2O => H+ + NH3 + pyruvate + thiocysteine  (cytosol)
   Genes: KYAT1 or CTH

45. Hypotaurine Oxidase, Extracellular
   O2 + 2 hypotaurine => 2 taurine  (extracellular)